One subsystem of SRR9275472.asm1 (Gibbons-Lab/2021_microbiome_course_data), a genome-scale metabolic model of an organism or community that the file does not name: 5 reactions and 4 genes.
The model file names no subsystems; reactions are grouped by the subsystem or pathway that their identifiers have in BiGG, VMH, KEGG or MetaCyc, so a group may be only a fragment of its pathway.

- Formaldehyde + H2O + NAD+ => Formate + 2 H+ + NADH in the cytosol. Aldehyde dehydrogenase  formaldehyde  NAD (EC 1.2.1.46), encoded by k141_69_52 or k141_69_87.
- ATP + CoA + Formate <=> AMP + Formyl-CoA(4-) + Diphosphate in the cytosol. FORMCOAL, no gene assigned.
- Formyl-CoA(4-) + H2O => CoA + Formate + H+ in the cytosol. Formyl coa hydrolase (EC 3.1.2.10), encoded by k141_37_83.
- Carboxymycobactin T (R=8 carbon, final carbon is carboxyl group) [cytosol] + Iron (Fe3+) [extracellular space] => Iron(III) chelated carboxymycobactin T (R=8 carbon, final carbon is carboxyl group) [cytosol]. CMCBTFL, encoded by k141_10_40.
- Iron(III) chelated carboxymycobactin T (R=8 carbon, final carbon is carboxyl group) => Carboxymycobactin T (R=8 carbon, final carbon is carboxyl group) + Iron (Fe3+) + H+ in the cytosol. CMCBTFU, encoded by k141_10_40.

Subsystem: Redox Metabolism